One subsystem of AGORA2 Helicobacter pylori HLJHP271, a genome-scale metabolic model of Helicobacter pylori HLJHP271, version 2.01: 4 reactions and 2 genes.
Reactions are grouped by the subsystem they have in other AGORA2 strains.

1. GTP:alpha-D-glucose-1-phosphate guanylyltransferase
   D-Glucose 1-phosphate + GTP + H+ -> GDP-glucose + Diphosphate  (cytoplasm)
   Genes: B443_RS0103800

2. Glucose-1-Phosphate Thymidylyltransferase, EC 2.7.7.24
   dTTP + D-Glucose 1-phosphate + H+ -> dTDP-glucose(2-) + Diphosphate  (cytoplasm)

3. DTDPglucose 4, 6-Dehydratase, EC 4.2.1.46
   dTDP-glucose(2-) -> dTDP-4-dehydro-6-deoxy-alpha-D-glucose(2-) + H2O  (cytoplasm)

4. UDP-4-amino-4-deoxy-L-arabinose--oxoglutarate aminotransferase
   L-glutamate + UDP-4-ketopentose <-> 2-Oxoglutarate + UDP-4-amino-4-deoxy-L-arabinose  (cytoplasm)
   Genes: WP_017283226.1

Subsystem: Nucleotide sugar metabolism